superpathway of chorismate metabolism in an organism or community that the file does not name
Subsystem of gapfilled_cpd03422_c0 (C-CoMP-STC/GEM-mit1002), a genome-scale metabolic model of an organism or community that the file does not name. It holds 5 reactions and 5 genes.
The model file names no subsystems; reactions are grouped by the subsystem or pathway that their identifiers have in BiGG, VMH, KEGG or MetaCyc, so a group may be only a fragment of its pathway.

- S-Adenosyl-L-methionine + 2-Octaprenyl-3-methyl-5-hydroxy-6-methoxy-1,4-benzoquinol <-> S-Adenosyl-homocysteine + H+ + Ubiquinol-8 in the cytosol. 5-demethylubiquinone-8 methyltransferase (EC 2.1.1.64), encoded by 3656 or 2109.
- S-Adenosyl-L-methionine + 2-Octaprenyl-6-methoxy-1,4-benzoquinol <-> S-Adenosyl-homocysteine + H+ + 2-Octaprenyl3-methyl-6-methoxy- 1,4-benzoquinol in the cytosol. 2-Octaprenyl-6-methoxy-benzoquinol methylase (EC 2.1.1.201), encoded by 3512.
- H2O + GTP -> Formate + H+ + 7,8-Dihydroneopterin 3'-triphosphate in the cytosol. GTP 7,8-8,9-dihydrolase (EC 3.5.4.16), encoded by 3740 or 3636.
- 1-4-Dihydroxy-2-naphthoate + Farnesylfarnesylgeraniol -> CO2 + PPi + 2-Demethylmenaquinol 8 in the cytosol. 1,4-dihydroxy-2-naphthoate octaprenyltransferase (EC 2.5.1.74), no gene assigned.
- S-Adenosyl-L-methionine + 2-Octaprenyl-3-methyl-5-hydroxy-6-methoxy-1,4-benzoquinone -> S-Adenosyl-homocysteine + H+ + Ubiquinol-8 in the cytosol. 5-demethylubiquinone-8 methyltransferase (EC 2.1.1.64), no gene assigned.